A KEGG organism pathway
Organism: Streptomyces sp. Go-475 (Prokaryotes > Bacteria > Actinomycetota > Streptomyces)
Projected from a reference pathway through KEGG orthologs, so not all of it need apply to this organism.
Only part of this genome's gene assignments is listed here.

[Reaction sequence 1 (genes listed for only part of it)]
1. D-Galactose => alpha-D-Galactose. Reaction R10619.
2. alpha-D-Galactose => alpha-D-Galactose 1-phosphate. ATP + alpha-D-Galactose <=> ADP + alpha-D-Galactose 1-phosphate (R01092, EC 2.7.1.6). Catalysed by galactokinase: galK (C1703_15930).
3. alpha-D-Galactose 1-phosphate + UDP-glucose <=> UDP-alpha-D-galactose + D-Glucose 1-phosphate. Reaction R00955.
4. UDP-alpha-D-galactose <=> UDP-glucose. UDP-glucose <=> UDP-alpha-D-galactose (R00291, EC 5.1.3.2). Catalysed by UDP-glucose 4-epimerase: galE1 (C1703_15060), galE2 (C1703_15935), galE3 (C1703_22470), galE4 (C1703_34350), galE5 (C1703_34815).

[Further reactions]
  D-Galactonate => 2-Dehydro-3-deoxy-D-galactonate. D-Galactonate <=> 2-Dehydro-3-deoxy-D-galactonate + H2O (R03033, EC 4.2.1.6). Catalysed by galactonate dehydratase: dgoD2 (C1703_11495).
  D-Tagatose 6-phosphate <=> D-Tagatose 1,6-bisphosphate. D-Tagatose 6-phosphate + ATP <=> D-Tagatose 1,6-bisphosphate + ADP (R03236, EC 2.7.1.11). Catalysed by ATP-dependent phosphofructokinase / diphosphate-dependent phosphofructokinase: pfkA1 (C1703_04590), pfkA2 (C1703_09905), pfkA3 (C1703_27225).
  Lactose => alpha-D-Glucose + D-Galactose. Lactose + H2O <=> alpha-D-Glucose + D-Galactose (R01678, EC 3.2.1.23). Catalysed by beta-galactosidase: lacZ3 (C1703_33775), ebgA (C1703_37155).
  Galactan => D-Galactose. Galactan + H2O <=> D-Galactose + Galactan (R01105, EC 3.2.1.23). Catalysed by beta-galactosidase: lacZ3, ebgA; beta-galactosidase: C1703_02070, bgaB1 (C1703_28700), bgaP (C1703_30230).
  alpha-D-Galactosyl-(1->3)-1D-myo-inositol <=> D-Galactose + myo-Inositol. alpha-D-Galactosyl-(1->3)-1D-myo-inositol + H2O <=> myo-Inositol + D-Galactose (R01194, EC 3.2.1.22). Catalysed by alpha-galactosidase: rafA1 (C1703_03110), rafA2 (C1703_14050), agaA (C1703_32630), rafA3 (C1703_34455), rafA4 (C1703_37000).
  Raffinose => Sucrose. Raffinose + H2O <=> D-Galactose + Sucrose (R01103, EC 3.2.1.22). Catalysed by alpha-galactosidase: rafA1, rafA2, agaA, rafA3, rafA4.
  Melibiose => D-Galactose + D-Glucose. Melibiose + H2O <=> D-Galactose + D-Glucose (R01101, EC 3.2.1.22). Catalysed by alpha-galactosidase: rafA1, rafA2, agaA, rafA3, rafA4.
  Stachyose => D-Galactose + Raffinose. Stachyose + H2O <=> Raffinose + D-Galactose (R03634, EC 3.2.1.22). Catalysed by alpha-galactosidase: rafA1, rafA2, agaA, rafA3, rafA4.
  D-Gal alpha 1->6D-Gal alpha 1->6D-Glucose => Melibiose + D-Galactose. D-Gal alpha 1->6D-Gal alpha 1->6D-Glucose + H2O <=> D-Galactose + Melibiose (R05549, EC 3.2.1.22). Catalysed by alpha-galactosidase: rafA1, rafA2, agaA, rafA3, rafA4.
  D-Glucose 1-phosphate <=> alpha-D-Glucose 6-phosphate (R00959, EC 5.4.2.2). Catalysed by phosphoglucomutase: pgm (C1703_00280).
  3-beta-D-Galactosyl-sn-glycerol <=> Glycerol + D-Galactose. 3-beta-D-Galactosyl-sn-glycerol + H2O <=> D-Galactose + Glycerol (R01104, EC 3.2.1.22). Catalysed by alpha-galactosidase: rafA1, rafA2, agaA, rafA3, rafA4.
  Epimelibiose <=> D-Mannose + D-Galactose. Epimelibiose + H2O <=> D-Mannose + D-Galactose (R01329, EC 3.2.1.22). Catalysed by alpha-galactosidase: rafA1, rafA2, agaA, rafA3, rafA4.
  Melibiitol <=> D-Sorbitol + D-Galactose. Melibiitol + H2O <=> D-Sorbitol + D-Galactose (R02926, EC 3.2.1.22). Catalysed by alpha-galactosidase: rafA1, rafA2, agaA, rafA3, rafA4.

Name of this pathway: Galactose metabolism - Streptomyces sp. Go-475
KEGG pathway stpg00052
Class: Metabolism > Carbohydrate metabolism

[Modules complete in this genome]
  UDP-Gal biosynthesis, Gal => UDP-Gal (M00554)
